Achromobacter xylosoxidans GCF_003031105.1 (cristalzucsd/Achromobacter_xylosoxidans), a genome-scale metabolic model of Achromobacter xylosoxidans: subsystems with one or two reactions
The model file names no subsystems; reactions are grouped by the subsystem or pathway that their identifiers have in BiGG, VMH, KEGG or MetaCyc, so a group may be only a fragment of its pathway.

Butanoate metabolism
1. HCO3 equilibration reaction (HCO3E), EC 4.2.1.1
   H2O + CO2 <=> H+ + Bicarbonate  (cytoplasm)
   Genes: G_WP_054505875__46__1 or G_WP_107316028__46__1

Nucleotides and nucleic acids
1. Uricase (URIC), EC 1.7.3.3
   O2 + 2 H2O + Urate => Hydrogen peroxide + CO2 + Allantoin  (cytoplasm)
   Genes: puuE

ROS Detoxification
1. Superoxide dismutase (SPODM), EC 1.15.1.1
   2 H+ + 2 Superoxide anion => O2 + Hydrogen peroxide  (cytoplasm)
   Genes: G_WP_006385159__46__1 or G_WP_006385159__46__1 or sodB or G_WP_006385863__46__1
2. Catalase (CAT), EC 1.11.1.21, 1.11.1.6
   2 Hydrogen peroxide => O2 + 2 H2O  (cytoplasm)
   Genes: G_WP_107315767__46__1 or G_WP_107316374__46__1 or G_WP_107316374__46__1 or G_WP_020925775__46__1 or G_WP_020925775__46__1

Other Amino Acid Metabolism
1. Choline dehydrogenase (CHOLD), EC 1.1.1.1
   NAD+ + Choline => H+ + Betaine aldehyde + NADH  (cytoplasm)
   Genes: G_WP_054484408__46__1 or adhP or G_WP_024070791__46__1

Alternate Carbon
1. Trans-aconitate methyltransferase (ACONMT), EC 2.1.1.144
   S-Adenosyl-L-methionine + Trans-Aconitate => S-Adenosyl-L-homocysteine + E-3-carboxy-2-pentenedioate 6-methyl ester  (cytoplasm)
   Genes: G_WP_107316185__46__1
2. Aconitate isomerase (spontaneous) (ACONIs), EC 5.3.3.7
   Trans-Aconitate <=> Cis-Aconitate  (cytoplasm)
   Genes: none (spontaneous)

Biomass and maintenance functions
1. ATP maintenance requirement (ATPM), EC 3.6.1.5, 3.6.3.34, 3.6.3.20, 3.6.3.53, 3.6.3.8, 3.6.3.32, 3.6.4.12, 3.6.3.48, 3.6.3.40, 3.6.3.9, 3.6.3.23, 3.6.3.22, 3.6.3.54, 3.6.3.1, 3.6.1.8, 3.6.3.29, 3.6.3.17, 3.6.3.50, 3.6.3.39, 3.6.3.19, 3.6.3.4, 3.6.3.35, 3.6.3.16, 3.6.4.4, 3.6.3.37, 3.6.4.8, 3.6.3.31, 3.6.3.6, 3.6.4.5, 3.6.3.52, 3.6.3.2, 3.6.3.14, 3.6.3.51, 3.6.3.25, 3.6.3.38, 3.6.3.33, 3.6.3.43, 3.6.4.10, 3.6.4.13, 3.6.3.3, 3.6.3.10, 3.6.3.24, 3.6.3.44, 3.6.3.15, 3.6.3.5, 3.6.1.3, 3.6.1.15, 3.6.4.2, 3.6.4.3, 3.6.3.42, 3.6.3.11, 3.6.3.28, 3.6.3.30, 3.6.4.1, 3.6.4.11, 3.6.3.47, 3.6.4.6, 3.6.3.36, 3.6.3.21, 3.6.3.12, 3.6.3.18, 3.6.3.26, 3.6.3.27, 3.6.3.7, 3.6.4.9, 3.6.4.7, 3.6.3.46, 3.6.3.41, 3.6.3.49
   ATP + H2O => H+ + ADP + Phosphate  (cytoplasm)
2. Nucleoside-triphosphatase (ATP) (NTP1), EC 3.6.1.5, 3.6.3.34, 3.6.3.20, 3.6.3.53, 3.6.3.8, 3.6.3.32, 3.6.4.12, 3.6.3.48, 3.6.3.40, 3.6.3.9, 3.6.3.23, 3.6.3.22, 3.6.3.54, 3.6.3.1, 3.6.1.8, 3.6.3.29, 3.6.3.17, 3.6.3.50, 3.6.3.39, 3.6.3.19, 3.6.3.4, 3.6.3.35, 3.6.3.16, 3.6.4.4, 3.6.3.37, 3.6.4.8, 3.6.3.31, 3.6.3.6, 3.6.4.5, 3.6.3.52, 3.6.3.2, 3.6.3.14, 3.6.3.51, 3.6.3.25, 3.6.3.38, 3.6.3.33, 3.6.3.43, 3.6.4.10, 3.6.4.13, 3.6.3.3, 3.6.3.10, 3.6.3.24, 3.6.3.44, 3.6.3.15, 3.6.3.5, 3.6.1.3, 3.6.1.15, 3.6.4.2, 3.6.4.3, 3.6.3.42, 3.6.3.11, 3.6.3.28, 3.6.3.30, 3.6.4.1, 3.6.4.11, 3.6.3.47, 3.6.4.6, 3.6.3.36, 3.6.3.21, 3.6.3.12, 3.6.3.18, 3.6.3.26, 3.6.3.27, 3.6.3.7, 3.6.4.9, 3.6.4.7, 3.6.3.46, 3.6.3.41, 3.6.3.49
   ATP + H2O => H+ + ADP + Phosphate  (cytoplasm)
   Genes: G_WP_006388295__46__1 or dnaK

Cofactor and Prosthetic Group Metabolism
1. Hydrogen peroxide reductase (thioredoxin) (THIORDXi), EC 1.11.1.15, 1.11.1.16
   Hydrogen peroxide + Reduced thioredoxin => Oxidized thioredoxin + 2 H2O  (cytoplasm)
   Genes: (I6I48_RS11340 and I6I48_RS11345) or I6I48_RS13830 or G_WP_107316640__46__1 or I6I48_RS19285 or I6I48_RS25030 or I6I48_RS19195

Iron uptake and metabolism
1. Flavodoxin reductase (NADPH) (FLDR2)
   2 Flavodoxin semi oxidized + NADPH => 2 Flavodoxin reduced + H+ + NADP+  (cytoplasm)
   Genes: I6I48_RS11505

Benzoate degradation
1. 3-oxoadipyl-CoA thiolase (3OXCOAT), EC 2.3.1.16, 2.3.1.174
   3-Oxoadipyl-CoA + CoA => Acetyl-CoA + Succinyl-CoA  (cytoplasm)
   Genes: G_WP_107316321__46__1 or G_WP_020927227__46__1 or G_WP_107315595__46__1 or I6I48_RS24230 or G_WP_054436968__46__1 or G_WP_054497684__46__1 or I6I48_RS27480 or I6I48_RS27500 or bktB or G_WP_107315711__46__1

Terpenoid backbone biosynthesis
1. Hydroxymethylglutaryl-CoA lyase (HMGL), EC 4.1.3.4
   Hydroxymethylglutaryl CoA => Acetyl-CoA + Acetoacetate  (cytoplasm)
   Genes: I6I48_RS02480

Sulfite metabolism
1. Cyanide sulfurtransferase (CYANST), EC 2.8.1.1
   Hydrogen cyanide + Thiosulfate => Thiocyanate + H+ + Sulfite  (cytoplasm)
   Genes: G_WP_107315992__46__1 or I6I48_RS21180

Glutathione metabolism
1. Glutathione peridoxase (GTHPi), EC 1.11.1.9
   2 Reduced glutathione + Hydrogen peroxide => 2 H2O + Oxidized glutathione  (cytoplasm)
   Genes: G_WP_107316640__46__1

Selenoamino acid metabolism
1. Selenophosphate synthase (SELNPS), EC 2.7.9.3
   ATP + H2O + Selenide => Phosphate + AMP + Selenophosphate  (cytoplasm)
   Genes: G_WP_020925481__46__1

Alternate Carbon and Nitrogen source, Amines and Polyamines Metabolism
1. Betaine-aldehyde dehydrogenase (BETALDHy), EC 1.2.1.8
   NADP+ + H2O + Betaine aldehyde => 2 H+ + Glycine betaine + NADPH  (cytoplasm)
   Genes: G_WP_054444359__46__1

Glycine, serine and threonine metabolism
1. Betaine-aldehyde dehydrogenase (BETALDHx), EC 1.2.1.8
   NAD+ + H2O + Betaine aldehyde => 2 H+ + Glycine betaine + NADH  (cytoplasm)
   Genes: G_WP_054444359__46__1

Riboflavin metabolism
1. Acid phosphatase (FMN) (ACP1_FMN), EC 3.1.3.102, 3.1.3.2
   H2O + FMN => Phosphate + Riboflavin  (cytoplasm)
   Genes: G_WP_107316416__46__1